# ABC transporters - Burkholderia pseudomallei MSHR520
KEGG pathway bpsd02010
Organism: Burkholderia pseudomallei MSHR520 (Prokaryotes > Bacteria > Betaproteobacteria > Burkholderia)
Projected from a reference pathway through KEGG orthologs, so not all of it need apply to this organism.
Class: Environmental Information Processing > Membrane transport

The ATP-binding cassette (ABC) transporters form one of the largest known protein families, and are widespread in bacteria, archaea, and eukaryotes. They couple ATP hydrolysis to active transport of a wide variety of substrates such as ions, sugars, lipids, sterols, peptides, proteins, and drugs. The structure of a prokaryotic ABC transporter usually consists of three components; typically two integral membrane proteins each having six transmembrane segments, two peripheral proteins that bind and hydrolyze ATP, and a periplasmic (or lipoprotein) substrate-binding protein. Many of the genes for the three components form operons as in fact observed in many bacterial and archaeal genomes. On the other hand, in a typical eukaryotic ABC transporter, the membrane spanning protein and the ATP-binding protein are fused, forming a multi-domain protein with the membrane-spanning domain (MSD) and the nucleotide-binding domain (NBD).

[Interactions and regulation (reference wiring, genes placed by orthology)]
Sulfate/Thiosulfate is linked to the complex of cysA + cysW + cysT + BBX_20 [cysP] (relation type not given).
Orthophosphate is linked to the complex of pstB + pstA + pstC + pstS (relation type not given).
L-Lysine/L-Arginine/L-Ornithine is linked to the complex of BBX_1508 [argT] group (BBX_1508 [argT], BBX_387 [argT], BBX_4662 [argT], BBX_5334 [argT]) + hisQ/BBX_2950 [hisQ]/BBX_6117 [hisQ] + BBX_1497 [hisM]/BBX_2951 [hisM]/BBX_6118 [hisM] + hisP/BBX_6119 [hisP] (relation type not given).
L-Glutamine is linked to the complex of BBX_4983 [glnQ] + BBX_4984 [glnP] + BBX_4985 [glnH] (relation type not given).
Orthophosphoric monoester is linked to the complex of phnC + phnE + phnD (relation type not given).
L-Histidine is linked to the complex of hisP/BBX_6119 [hisP] + hisQ/BBX_2950 [hisQ]/BBX_6117 [hisQ] + BBX_1497 [hisM]/BBX_2951 [hisM]/BBX_6118 [hisM] + BBX_2949 [hisJ] (relation type not given).
Capsular polysaccharide is linked to the complex of BBX_1038 [kpsM] + BBX_1039 [kpsT] + BBX_1037 [kpsE] (relation type not given).
Lipopolysaccharide is linked to the complex of BBX_1164 [wzt] + BBX_1163 [wzm] (relation type not given).
Taurine is linked to the complex of BBX_4083 [tauB] + BBX_4082 [tauC] + tauA (relation type not given).
Alkanesulfonate is linked to the complex of BBX_2288 [ssuB]/BBX_2325 [ssuB]/BBX_298 [ssuB] + BBX_2287 [ssuC]/BBX_2326 [ssuC]/BBX_297 [ssuC] + BBX_2290 [ssuA] group (BBX_2290 [ssuA], BBX_2710 [ssuA], BBX_299 [ssuA], BBX_6057 [ssuA]) (relation type not given).
L-Glutamate/L-Aspartate is linked to the complex of BBX_4652 [gltL]/BBX_916 [gltL] + BBX_914 [gltJ] + BBX_915 [gltK] + gltI (relation type not given).
Lipo-oligosaccharide is linked to the complex of nodI + BBX_2311 [nodJ] (relation type not given).
Spermidine/Putrescine is linked to the complex of BBX_5078 [potB] + BBX_5079 [potC] + BBX_5080 [potD] (relation type not given).
Fe3+ is linked to the complex of BBX_2687 [afuC]/BBX_5770 [afuC] + BBX_2686 [afuB]/BBX_5771 [afuB] + BBX_2685 [afuA] (relation type not given).
Molybdate is linked to the complex of BBX_4353 [modC] + modB + modA/BBX_1119 [modA] (relation type not given).
L-Cystine is linked to the complex of BBX_1230 [tcyC] + BBX_1231 [tcyB]/BBX_2338 [tcyB] + BBX_1232 [tcyA]/BBX_2337 [tcyA] (relation type not given).
Lipoprotein is linked to the complex of lolD + BBX_1613 [lolC_E_F] (relation type not given).
Putrescine is linked to the complex of BBX_2042 [potI]/BBX_5529 [potI] + BBX_2040 [potG]/BBX_5531 [potG] + potF/BBX_2039 [potF] + BBX_2041 [potH]/BBX_5530 [potH] (relation type not given).
2-Aminoethylphosphonate is linked to the complex of phnV + phnT + phnS + phnU (relation type not given).
Lipopolysaccharide is linked to the complex of BBX_3391 [lptB] + BBX_3018 [lptG] + BBX_3017 [lptF] (relation type not given).
Maltose/Maltodextrin is linked to BBX_3141 [malK] group (BBX_3141 [malK], BBX_4706 [malK], BBX_1239 [msmX], BBX_3689 [msmX], BBX_5848 [msmX]) (relation type not given).
Betaine/Choline/L-Proline is linked to the complex of proV + choW + choX/BBX_5621 [proX] (relation type not given).
Betaine/Choline/L-Proline is linked to the complex of BBX_2197 [opuA] + BBX_2196 [opuBD]/BBX_2199 [opuBD] + BBX_2195 [opuC] (relation type not given).
Galactose oligosaccharide/Cyclomaltodextrin/Maltodextrin is linked to BBX_3141 [malK] group (relation type not given).
L-Valine/L-Leucine/L-Isoleucine is linked to the complex of livF group (livF, BBX_2473 [livF], BBX_289 [livF], BBX_3046 [livF], BBX_351 [livF], BBX_359 [livF]) + BBX_2474 [livG] group (BBX_2474 [livG], BBX_358 [livG], BBX_288 [livG], BBX_3047 [livG], BBX_350 [livG], BBX_5643 [livG]) + BBX_287 [livM] group (BBX_2474 [livG], BBX_287 [livM], BBX_3048 [livM], BBX_354 [livM], BBX_358 [livG], BBX_5642 [livM]) + BBX_2475 [livH] group (BBX_2475 [livH], BBX_286 [livH], BBX_3049 [livH], BBX_353 [livH], BBX_357 [livH], BBX_5641 [livH]) + braC group (braC, BBX_1486 [livK], BBX_2212 [livK], BBX_2764 [livK], BBX_285 [livK], BBX_352 [livK], BBX_356 [livK], BBX_382 [livK], BBX_483 [livK], BBX_5832 [livK], BBX_5924 [livK]) (relation type not given).
Melibiose/Raffinose/Isomaltotriose is linked to BBX_1239 [msmX]/BBX_3689 [msmX]/BBX_5848 [msmX] (relation type not given).
Mannitol/D-Sorbitol is linked to the complex of BBX_3141 [malK] group + BBX_3143 [smoG] + BBX_3144 [smoF] + BBX_3145 [smoE] (relation type not given).
D-Methionine is linked to the complex of BBX_1334 [metN]/BBX_5385 [metN] + BBX_1335 [metI]/BBX_5386 [metI] + BBX_1336 [metQ] group (BBX_1336 [metQ], BBX_3464 [metQ], BBX_5330 [metQ], BBX_5383 [metQ]) (relation type not given).
Urea is linked to the complex of urtE + urtD + urtC + urtB + BBX_1194 [urtA] (relation type not given).
Sucrose/Maltose/alpha,alpha-Trehalose is linked to BBX_1239 [msmX]/BBX_3689 [msmX]/BBX_5848 [msmX] (relation type not given).
Oligopeptide is linked to the complex of BBX_4770 [oppF] + BBX_4771 [oppD] + oppC + oppB + oppA (relation type not given).
Dipeptide/Heme/5-Aminolevulinate is linked to the complex of BBX_124 [dppF] + BBX_125 [dppD] + BBX_126 [dppC] + BBX_127 [dppB] + BBX_128 [dppA]/BBX_3555 [dppA] (relation type not given).
alpha,alpha-Trehalose/Maltose is linked to BBX_3141 [malK]/BBX_4706 [malK] (relation type not given).
Glutathione is linked to the complex of nikE + gsiD + gsiC + BBX_3769 [gsiB] (relation type not given).
Cellobiose is linked to BBX_1239 [msmX]/BBX_3689 [msmX]/BBX_5848 [msmX] (relation type not given).
alpha-1,5-L-Arabinobiose/alpha-1,5-L-Arabinotriose/alpha-1,5-L-Arabinotetraose is linked to BBX_1239 [msmX]/BBX_3689 [msmX]/BBX_5848 [msmX] (relation type not given).
Chitobiose is linked to BBX_1239 [msmX]/BBX_3689 [msmX]/BBX_5848 [msmX] (relation type not given).
Phospholipid is linked to the complex of BBX_3528 [mlaF]/BBX_641 [mlaF] + BBX_3529 [mlaE]/BBX_642 [mlaE] + BBX_4964 [mlaC]/BBX_645 [mlaC] + BBX_3527 [mlaD]/BBX_643 [mlaD] + BBX_646 [mlaB] (relation type not given).
Fe(III)hydroxamate is linked to the complex of BBX_2244 [fhuD] + BBX_2246 [fhuB] + BBX_2247 [fhuC] (relation type not given).
D-Glucose/D-Mannose is linked to the complex of BBX_1239 [msmX]/BBX_3689 [msmX]/BBX_5848 [msmX] + BBX_1238 [gtsC] + BBX_1237 [gtsB] + BBX_1236 [gtsA] (relation type not given).
L-Arabinose is linked to the complex of araG + BBX_871 [araH] + BBX_869 [araF] (relation type not given).
AI-2/D-Ribose/D-Xylose is linked to the complex of BBX_2256 [rbsA] group (BBX_2256 [rbsA], BBX_2299 [rbsA], BBX_5201 [rbsA], BBX_6170 [rbsA]) + BBX_2255 [rbsC] group (BBX_2255 [rbsC], BBX_2298 [rbsC], BBX_5200 [rbsC], BBX_6168 [rbsC], BBX_6169 [rbsC]) + BBX_2257 [rbsB] group (BBX_2257 [rbsB], BBX_2300 [rbsB], BBX_5199 [rbsB], BBX_5906 [rbsB], BBX_6171 [rbsB]) (relation type not given).
Xylitol is linked to the complex of BBX_5319 [xltA] + BBX_5320 [xltB] + BBX_5321 [xltC] (relation type not given).
sn-Glycerol 3-phosphate is linked to the complex of ugpC + BBX_626 [ugpE] + BBX_625 [ugpA] + BBX_624 [ugpB] (relation type not given).

[Genes]
BBX_20: sulfate ABC transporter, sulfate-binding family protein [K02048]
BBX_2305: sulfate ABC transporter, sulfate-binding family protein [K23163]
cysT (BBX_2304): sulfate ABC transporter, permease protein CysT [K02046]
cysW (BBX_2303): sulfate ABC transporter, permease protein CysW [K02047]
cysA (BBX_2302): sulfate ABC transporter, ATP-binding family protein [K02045; EC 7.3.2.3]
tauA (BBX_4084): taurine ABC transporter, periplasmic binding protein [K15551]
BBX_4082: binding--dependent transport system inner membrane component family protein [K15552]
BBX_4083: ABC transporter family protein [K10831; EC 7.6.2.7]
BBX_2290: NMT1-like family protein [K15553]
BBX_2710: ABC transporter, substrate-binding , aliphatic sulfonates family protein [K15553]
BBX_299: bacterial extracellular solute-binding s, 3 family protein [K15553]
BBX_6057: ABC transporter, substrate-binding , aliphatic sulfonates family protein [K15553]
BBX_2287: binding--dependent transport system inner membrane component family protein [K15554]
BBX_2326: binding--dependent transport system inner membrane component family protein [K15554]
BBX_297: binding--dependent transport system inner membrane component family protein [K15554]
BBX_2288: ABC transporter family protein [K15555; EC 7.6.2.14]
BBX_2325: ABC transporter family protein [K15555; EC 7.6.2.14]
BBX_298: ABC transporter family protein [K15555; EC 7.6.2.14]
BBX_1119: bacterial extracellular solute-binding family protein [K02020]
modA (BBX_4351): molybdate ABC transporter, periplasmic molybdate-binding protein [K02020]
modB (BBX_4352): molybdate ABC transporter, permease protein [K02018]
BBX_4353: ABC transporter family protein [K02017; EC 7.3.2.5]
BBX_2685: bacterial extracellular solute-binding family protein [K02012]
BBX_2686: binding--dependent transport system inner membrane component family protein [K02011]
BBX_5771: binding--dependent transport system inner membrane component family protein [K02011]
BBX_2687: ABC transporter family protein [K02010; EC 7.2.2.7]
BBX_5770: ABC transporter family protein [K02010; EC 7.2.2.7]
BBX_5080: bacterial extracellular solute-binding family protein [K11069]
BBX_5079: binding--dependent transport system inner membrane component family protein [K11070]
BBX_5078: binding--dependent transport system inner membrane component family protein [K11071]
BBX_2039: bacterial extracellular solute-binding family protein [K11073]
potF (BBX_5532): putrescine-binding periplasmic protein [K11073]
BBX_2042: binding--dependent transport system inner membrane component family protein [K11074]
BBX_5529: binding--dependent transport system inner membrane component family protein [K11074]
BBX_2041: binding--dependent transport system inner membrane component family protein [K11075]
BBX_5530: binding--dependent transport system inner membrane component family protein [K11075]
BBX_2040: polyamine ABC transporter, ATP-binding family protein [K11076; EC 7.6.2.16]
BBX_5531: polyamine ABC transporter, ATP-binding family protein [K11076; EC 7.6.2.16]
phnS (BBX_5414): 2-aminoethylphosphonate ABC transporter, 2-aminoethylphosphonate binding protein [K11081]
phnV (BBX_5417): 2-aminoethylphosphonate ABC transport system, membrane component PhnV [K11082]
phnU (BBX_5416): 2-aminoethylphosphonate ABC transporter, permease protein [K11083]
phnT (BBX_5415): 2-aminoethylphosphonate ABC transport system, ATP-binding component PhnT [K11084]
choX (BBX_3893): choline ABC transporter, periplasmic binding family protein [K02002]
BBX_5621: substrate binding domain of ABC-type glycine betaine transport system family protein [K02002]
choX (BBX_5626): choline ABC transporter, periplasmic binding family protein [K02002]
choX (BBX_5631): choline ABC transporter, periplasmic binding family protein [K02002]
choW (BBX_3895): choline ABC transporter, permease protein [K02001]
proV (BBX_3896): glycine betaine/L-proline transport ATP binding subunit [K02000; EC 7.6.2.9]
BBX_2195: substrate binding domain of ABC-type glycine betaine transport system family protein [K05845]
BBX_2196: putative osmoprotectant uptake system permease protein yehY [K05846]
BBX_2199: putative osmoprotectant uptake system permease protein yehW [K05846]
BBX_2197: ABC transporter family protein [K05847; EC 7.6.2.9]
BBX_3141: ABC transporter family protein [K10111; EC 7.5.2.-]
BBX_4706: ABC transporter family protein [K10111; EC 7.5.2.-]
BBX_1239: ABC transporter family protein [K10112; EC 7.5.2.-]
BBX_3689: ABC transporter family protein [K10112; EC 7.5.2.-]
BBX_5848: ABC transporter family protein [K10112; EC 7.5.2.-]
BBX_3145: bacterial extracellular solute-binding family protein [K10227]
BBX_3144: binding--dependent transport system inner membrane component family protein [K10228]
BBX_3143: binding--dependent transport system inner membrane component family protein [K10229]
BBX_4964: putative signal peptide protein [K07323]
BBX_645: putative signal peptide protein [K07323]
BBX_3527: mce related family protein [K02067]
BBX_643: mce related family protein [K02067]
BBX_3529: hypothetical protein [K02066]
BBX_642: hypothetical protein [K02066]
BBX_646: STAS domain protein [K07122]
BBX_3528: ABC transporter family protein [K02065]
BBX_641: ABC transporter family protein [K02065]
BBX_1236: putative sugar-binding periplasmic protein [K17315]
BBX_1237: binding--dependent transport system inner membrane component family protein [K17316]
BBX_1238: binding--dependent transport system inner membrane component family protein [K17317]
BBX_2257: periplasmic binding s and sugar binding domain of LacI family protein [K10439]
BBX_2300: periplasmic binding s and sugar binding domain of LacI family protein [K10439]
BBX_5199: periplasmic binding s and sugar binding domain of LacI family protein [K10439]
BBX_5906: periplasmic binding s and sugar binding domain of LacI family protein [K10439]
BBX_6171: ABC sugar (Ribose) transporter, periplasmic substrate-binding subunit [K10439]
BBX_2255: branched-chain amino acid transport system / permease component family protein [K10440]
BBX_2298: branched-chain amino acid transport system / permease component family protein [K10440]
BBX_5200: branched-chain amino acid transport system / permease component family protein [K10440]
BBX_6168: branched-chain amino acid transport system / permease component family protein [K10440]
BBX_6169: branched-chain amino acid transport system / permease component family protein [K10440]
BBX_2256: ABC transporter family protein [K10441; EC 7.5.2.7]
BBX_2299: ABC transporter family protein [K10441; EC 7.5.2.7]
BBX_5201: ABC transporter family protein [K10441; EC 7.5.2.7]
BBX_6170: ABC transporter family protein [K10441; EC 7.5.2.7]
BBX_869: periplasmic binding s and sugar binding domain of LacI family protein [K10537]
BBX_871: branched-chain amino acid transport system / permease component family protein [K10538]
araG (BBX_870): arabinose import ATP-binding protein AraG [K10539; EC 7.5.2.12]
BBX_5321: periplasmic binding s and sugar binding domain of LacI family protein [K17205]
BBX_5320: branched-chain amino acid transport system / permease component family protein [K17206]
BBX_5319: ABC transporter family protein [K17207]
BBX_624: bacterial extracellular solute-binding family protein [K05813]
BBX_625: binding--dependent transport system inner membrane component family protein [K05814]
BBX_626: binding--dependent transport system inner membrane component family protein [K05815]
ugpC (BBX_627): sn-glycerol-3-phosphate import ATP-binding protein UgpC [K05816; EC 7.6.2.10]
pstS (BBX_2597): phosphate ABC transporter, phosphate-binding protein PstS [K02040]
pstC (BBX_2596): phosphate ABC transporter, permease protein PstC [K02037]
pstA (BBX_2595): phosphate ABC transporter, permease protein PstA [K02038]
pstB (BBX_2594): phosphate ABC transporter, ATP-binding protein [K02036; EC 7.3.2.1]
phnD (BBX_994): phosphonate ABC transporter, periplasmic phosphonate binding protein [K02044]
phnE (BBX_995): phosphonate ABC transporter, permease protein PhnE [K02042]
phnC (BBX_993): phosphonate ABC transporter, ATP-binding protein [K02041; EC 7.3.2.2]
BBX_1508: lysine-arginine-ornithine-binding periplasmic family protein [K10013]
BBX_387: bacterial extracellular solute-binding s, 3 family protein [K10013]
BBX_4662: bacterial extracellular solute-binding s, 3 family protein [K10013]
BBX_5334: lysine-arginine-ornithine-binding periplasmic family protein [K10013]
BBX_1497: amino ABC transporter, permease , 3-TM region, His/Glu/Gln/Arg/opine family domain protein [K10015]
BBX_2951: amino ABC transporter, permease , 3-TM region, His/Glu/Gln/Arg/opine family domain protein [K10015]
BBX_6118: amino ABC transporter, permease , 3-TM region, His/Glu/Gln/Arg/opine family domain protein [K10015]
hisQ (BBX_1496): histidine transport system permease protein hisQ [K10016]
BBX_2950: amino ABC transporter, permease , 3-TM region, His/Glu/Gln/Arg/opine family domain protein [K10016]
BBX_6117: amino ABC transporter, permease , 3-TM region, His/Glu/Gln/Arg/opine family domain protein [K10016]
hisP (BBX_1498): histidine transport ATP-binding protein HisP [K10017; EC 7.4.2.1]
hisP (BBX_2952): histidine transport ATP-binding protein HisP [K10017; EC 7.4.2.1]
BBX_6119: ABC transporter family protein [K10017; EC 7.4.2.1]
BBX_2949: lysine-arginine-ornithine-binding periplasmic family protein [K10014]
BBX_4985: bacterial extracellular solute-binding s, 3 family protein [K10036]
BBX_4984: amino ABC transporter, permease , 3-TM region, His/Glu/Gln/Arg/opine family domain protein [K10037]
BBX_4983: ABC transporter family protein [K10038; EC 7.4.2.1]
gltI (BBX_913): glutamate/aspartate periplasmic-binding protein [K10001]
BBX_915: amino ABC transporter, permease , 3-TM region, His/Glu/Gln/Arg/opine family domain protein [K10002]
BBX_914: amino ABC transporter, permease , 3-TM region, His/Glu/Gln/Arg/opine family domain protein [K10003]
BBX_4652: ABC transporter family protein [K10004; EC 7.4.2.1]
BBX_916: ABC transporter family protein [K10004; EC 7.4.2.1]
BBX_1232: bacterial extracellular solute-binding s, 3 family protein [K02424]
BBX_2337: bacterial extracellular solute-binding s, 3 family protein [K02424]
BBX_1231: amino ABC transporter, permease , 3-TM region, His/Glu/Gln/Arg/opine family domain protein [K10009]
BBX_2338: amino ABC transporter, permease , 3-TM region, His/Glu/Gln/Arg/opine family domain protein [K10009]
BBX_1230: ABC transporter family protein [K10010; EC 7.4.2.1]
BBX_1486: receptor ligand binding region family protein [K01999]
BBX_2212: receptor ligand binding region family protein [K01999]
BBX_2764: periplasmic binding domain protein [K01999]
BBX_285: periplasmic binding domain protein [K01999]
BBX_352: branched-chain amino acid ABC transporter, periplasmic branched-chain amino acid-binding protein [K01999]
BBX_356: periplasmic binding domain protein [K01999]
BBX_382: receptor ligand binding region family protein [K01999]
BBX_483: receptor ligand binding region family protein [K01999]
braC (BBX_5640): leucine-, isoleucine-, valine-, threonine-, and alanine-binding protein [K01999]
BBX_5832: receptor ligand binding region family protein [K01999]
BBX_5924: receptor ligand binding region family protein [K01999]
BBX_2475: branched-chain amino acid transport system / permease component family protein [K01997]
BBX_286: branched-chain amino acid transport system / permease component family protein [K01997]
BBX_3049: branched-chain amino acid transport system / permease component family protein [K01997]
BBX_353: branched-chain amino acid transport system / permease component family protein [K01997]
BBX_357: branched-chain amino acid transport system / permease component family protein [K01997]
BBX_5641: branched-chain amino acid transport system / permease component family protein [K01997]
BBX_2474: branched-chain amino acid transport system / permease component family protein [K01995, K01998]
BBX_287: branched-chain amino acid transport system / permease component family protein [K01998]
BBX_3048: branched-chain amino acid transport system / permease component family protein [K01998]
BBX_354: branched-chain amino acid transport system / permease component family protein [K01998]
BBX_358: branched-chain amino acid transport system / permease component family protein [K01995, K01998]
BBX_5642: branched-chain amino acid transport system / permease component family protein [K01998]
BBX_288: ABC transporter family protein [K01995]
BBX_3047: ABC transporter family protein [K01995]
BBX_350: ABC transporter family protein [K01995]
BBX_5643: ABC transporter family protein [K01995]
BBX_2473: ABC transporter family protein [K01996]
BBX_289: ABC transporter family protein [K01996]
BBX_3046: ABC transporter family protein [K01996]
BBX_351: ABC transporter family protein [K01996]
BBX_359: ABC transporter family protein [K01996]
livF (BBX_5644): high-affinity branched-chain amino acid transport ATP-binding protein LivF [K01996]
BBX_1336: lipo, YaeC family protein [K02073]
BBX_3464: lipo, YaeC family protein [K02073]
BBX_5330: lipo, YaeC family protein [K02073]
BBX_5383: NLPA lipofamily protein [K02073]
BBX_1335: binding--dependent transport system inner membrane component family protein [K02072]
BBX_5386: binding--dependent transport system inner membrane component family protein [K02072]
BBX_1334: ABC transporter family protein [K02071]
BBX_5385: ABC transporter family protein [K02071]
BBX_1194: periplasmic binding domain protein [K11959]
urtB (BBX_1193): urea ABC transporter, permease protein UrtB [K11960]
urtC (BBX_1192): urea ABC transporter, permease protein UrtC [K11961]
urtD (BBX_1191): urea ABC transporter, ATP-binding protein UrtD [K11962]
urtE (BBX_1190): urea ABC transporter, ATP-binding protein UrtE [K11963]
oppA (BBX_4774): periplasmic oligopeptide-binding protein [K15580]
oppB (BBX_4773): oligopeptide transport system permease protein oppB [K15581]
oppC (BBX_4772): oligopeptide transport system permease protein oppC [K15582]
BBX_4771: oligopeptide/dipeptide ABC transporter, ATP-binding , C-terminal domain protein [K15583]
BBX_4770: oligopeptide/dipeptide ABC transporter, ATP-binding , C-terminal domain protein [K10823]
BBX_128: bacterial extracellular solute-binding s, 5 Middle family protein [K12368]
BBX_3555: bacterial extracellular solute-binding s, 5 Middle family protein [K12368]
BBX_127: binding--dependent transport system inner membrane component family protein [K12369]
BBX_126: binding--dependent transport system inner membrane component family protein [K12370]
BBX_125: oligopeptide/dipeptide ABC transporter, ATP-binding , C-terminal domain protein [K12371]
BBX_124: oligopeptide/dipeptide ABC transporter, ATP-binding , C-terminal domain protein [K12372]
BBX_3769: bacterial extracellular solute-binding s, 5 Middle family protein [K13889]
gsiC (BBX_3768): glutathione transport system permease protein gsiC [K13890]
gsiD (BBX_3767): glutathione transport system permease protein gsiD [K13891]
nikE (BBX_3770): nickel import ATP-binding protein NikE [K13892]
BBX_1741: bacterial extracellular solute-binding s, 5 Middle family protein [K13893]
BBX_1742: binding--dependent transport system inner membrane component family protein [K13894]
BBX_1743: binding--dependent transport system inner membrane component family protein [K13895]
nikE (BBX_1744): nickel import ATP-binding protein NikE [K13896]
BBX_2244: periplasmic binding family protein [K23227]
BBX_2246: fecCD transport family protein [K23228]
BBX_2247: ABC transporter family protein [K10829; EC 7.2.2.16]
BBX_1037: chain length determinant family protein [K10107]
BBX_1038: ABC-2 type transporter family protein [K09688]
BBX_1039: ABC transporter family protein [K09689; EC 7.6.2.12]
BBX_1163: ABC-2 type transporter family protein [K09690]
BBX_1164: ABC transporter family protein [K09691; EC 7.5.2.14]
BBX_2311: ABC-2 type transporter, NodJ family protein [K09694]
nodI (BBX_2310): nodulation ABC transporter NodI [K09695]
BBX_1613: liporeleasing system, transmembrane , LolC/E family protein [K09808]
lolD (BBX_1614): liporeleasing system, ATP-binding protein [K09810; EC 7.6.2.-]
BBX_3017: putative permease YjgP/YjgQ family protein [K07091]
BBX_3018: putative permease YjgP/YjgQ family protein [K11720]
BBX_3391: ABC transporter family protein [K06861; EC 7.5.2.5]
BBX_2087: ABC-2 transporter family protein [K19341]
BBX_2088: ABC transporter family protein [K19340]
msbA (BBX_2855): lipid A export permease/ATP-binding protein MsbA [K11085; EC 7.5.2.6]
BBX_3743: ABC transporter family protein [K13409]
BBX_711: ABC transporter family protein [K13409]
BBX_3296: ABC transporter family protein [K24821]
BBX_2144: ABC transporter family protein [K12541]
BBX_5688: ABC transporter family protein [K05685; EC 7.6.2.-]
BBX_2242: cyclic peptide transporter family protein [K06160]
BBX_636: ABC transporter family protein [K02471]

[Compounds on the reference map, across all species]
Orthophosphate; L-Glutamate; D-Glucose; Heme; Manganese; Glycine; Zinc cation; L-Alanine; L-Lysine; L-Aspartate; Glutathione; Sulfate; L-Arginine; L-Glutamine; L-Serine; Copper; L-Ornithine; L-Phenylalanine; Urea; Nitrite; Sucrose; sn-Glycerol 3-phosphate; D-Fructose; Oligopeptide; Dipeptide; Choline; Glycerol; Biotin; D-Ribose; L-Leucine; Putrescine; L-Histidine; myo-Inositol; N-Acetyl-D-glucosamine; L-Proline; L-Amino acid; D-Mannose; Cobalt ion; D-Xylose; L-Valine; Cellobiose; L-Threonine; Maltose; Adenosine; Lactose; Nitrate; Taurine; Riboflavin; L-Arabinose; HCO3-; Nickel; Inosine; Uridine; Spermidine; Thiosulfate; Deoxyguanosine; D-Galacturonate; Lipopolysaccharide; Thiamine; Xylitol; Guanosine; Mannitol; L-Isoleucine; 5-Aminolevulinate; Pectate; Cytidine; Carnitine; L-Cystine; Raffinose; Erythritol; Deoxyuridine; Deoxyadenosine; Betaine; D-Sorbitol; D-Methionine; Phospholipid; Deoxycytidine; Choline sulfate; Cyclomaltodextrin; alpha,alpha-Trehalose; Orthophosphoric monoester; Hydroxyproline; Inositol 1-phosphate; 4-Trimethylammoniobutanoate; 4-Amino-5-hydroxymethyl-2-methylpyrimidine; Sodium cation; Cyanate; D-Allose; Phthalate; Xylobiose; Bacitracin; Chitobiose; Nopaline; D-Rhamnose; Xanthosine; Lipoprotein; Maltotriose; Maltodextrin; Oleandomycin; Isomaltotriose; Digalacturonate; 2-Aminoethylphosphonate; Galactose oligosaccharide; Methyl beta-D-galactoside; (E)-4-(Trimethylammonio)but-2-enoate; Octopine; Ciprofloxacin; Melibiose; Deoxyinosine; Vitamin B12; Fe(III)hydroxamate; Fe(III)dicitrate; Fe-enterobactin; Molybdate; Norfloxacin; Capsular polysaccharide; Lipo-oligosaccharide; Teichoic acid; Hemine; Sparfloxacin; Moxifloxacin; Polymyxin B; Colistin sulfate; Fe2+; Fe3+; Alkanesulfonate; Coelichelin; AI-2; Mannopine; Nickel(2+); N-Formyl-4-amino-5-aminomethyl-2-methylpyrimidine; alpha-1,5-L-Arabinobiose; alpha-1,5-L-Arabinotriose; alpha-1,5-L-Arabinotetraose; Aldotetraouronic acid; Tungstate; D-Galactofuranose; S-Methyl-L-cysteine; Maltotetraose
